One subsystem of FNEB7-bin-2 (celawson87/reverseEcology), a genome-scale metabolic model of an organism or community that the file does not name: 6 reactions and 7 genes.
The model file names no subsystems; reactions are grouped by the subsystem or pathway that their identifiers have in BiGG, VMH, KEGG or MetaCyc, so a group may be only a fragment of its pathway.

1. Succinate:CoA ligase (ADP-forming), EC 6.2.1.5
   ATP + CoA + Succinate <-> ADP + Phosphate + Succinyl-CoA  (cytosol)
   Genes: FNEB7-bin-2_CDS_2339 and (FNEB7-bin-2_CDS_2338 or FNEB7-bin-2_CDS_2337)

2. isocitrate hydro lyase cis aconitate forming, EC 4.2.1.3
   Isocitrate <-> H2O + cis-Aconitate  (cytosol)
   Genes: FNEB7-bin-2_CDS_2142 or FNEB7-bin-2_CDS_2143

3. citrate hydro lyase cis aconitate forming, EC 4.2.1.3, 4.2.1.4
   Citrate <-> H2O + cis-Aconitate  (cytosol)
   Genes: FNEB7-bin-2_CDS_2142 or FNEB7-bin-2_CDS_2143

4. acetyl CoA oxaloacetate C acetyltransferase thioester hydrolysing, EC 2.3.3.1, 2.3.3.16, 2.3.3.3
   H2O + Acetyl-CoA + Oxaloacetate -> CoA + H+ + Citrate  (cytosol)
   Genes: FNEB7-bin-2_CDS_1814

5. 3-Carboxy-1-hydroxypropyl-ThPP:lipoamde, EC 1.2.4.2
   Lipoamide + 3-Carboxy-1-hydroxypropyl-ThPP <-> TPP + S-Succinyldihydrolipoamide  (cytosol)
   Genes: FNEB7-bin-2_CDS_2175

6. 2-Oxoglutarate:Thiamin diphosphate 2-oxidoreductase(decarboxylating, EC 1.2.4.2
   2-Oxoglutarate + TPP + H+ -> CO2 + 3-Carboxy-1-hydroxypropyl-ThPP  (cytosol)
   Genes: FNEB7-bin-2_CDS_2175

Genes: FNEB7-bin-2_CDS_2175, FNEB7-bin-2_CDS_2339, FNEB7-bin-2_CDS_2338, FNEB7-bin-2_CDS_2337, FNEB7-bin-2_CDS_2142, FNEB7-bin-2_CDS_2143, FNEB7-bin-2_CDS_1814

Subsystem: Citrate cycle (TCA cycle)